Fatty acid degradation - Allobosea sp. RAC05
KEGG pathway bos00071
Organism: Allobosea sp. RAC05 (Prokaryotes > Bacteria > Alphaproteobacteria > Allobosea)
Derived from the reference map by orthology, which does not show that the pathway is active here.
Class: Metabolism > Lipid metabolism

beta-Oxidation (module M00087, complete in this genome)
Step 1: Palmitoyl-CoA => trans-Hexadec-2-enoyl-CoA. Palmitoyl-CoA + FAD <=> trans-Hexadec-2-enoyl-CoA + FADH2 (R01279, EC 1.3.8.7). Catalysed by acyl-CoA dehydrogenase: BSY19_1390, BSY19_2132, BSY19_2584, BSY19_3910.
Step 2: trans-Hexadec-2-enoyl-CoA <=> (S)-3-Hydroxyhexadecanoyl-CoA. (S)-3-Hydroxyhexadecanoyl-CoA <=> trans-Hexadec-2-enoyl-CoA + H2O (R04738, EC 4.2.1.17). Catalysed by enoyl-CoA hydratase: BSY19_404; 3-hydroxyacyl-CoA dehydrogenase / enoyl-CoA hydratase / 3-hydroxybutyryl-CoA epimerase: BSY19_1470.
Step 3: (S)-3-Hydroxyhexadecanoyl-CoA <=> 3-Oxopalmitoyl-CoA. (S)-3-Hydroxyhexadecanoyl-CoA + NAD+ <=> 3-Oxopalmitoyl-CoA + NADH + H+ (R04737, EC 1.1.1.35). Catalysed by 3-hydroxyacyl-CoA dehydrogenase / enoyl-CoA hydratase / 3-hydroxybutyryl-CoA epimerase: BSY19_1470; 3-hydroxyacyl-CoA dehydrogenase: BSY19_4499.
Step 4: 3-Oxopalmitoyl-CoA <=> Tetradecanoyl-CoA + Acetyl-CoA. Reaction R03991. No gene is listed for this step.
Step 5: Tetradecanoyl-CoA => trans-Tetradec-2-enoyl-CoA. Tetradecanoyl-CoA + FAD <=> trans-Tetradec-2-enoyl-CoA + FADH2 (R03990, EC 1.3.8.7). Catalysed by acyl-CoA dehydrogenase: BSY19_1390, BSY19_2132, BSY19_2584, BSY19_3910.
Step 6: trans-Tetradec-2-enoyl-CoA <=> (S)-3-Hydroxytetradecanoyl-CoA. (S)-3-Hydroxytetradecanoyl-CoA <=> trans-Tetradec-2-enoyl-CoA + H2O (R04740, EC 4.2.1.17). Catalysed by enoyl-CoA hydratase: BSY19_404; 3-hydroxyacyl-CoA dehydrogenase / enoyl-CoA hydratase / 3-hydroxybutyryl-CoA epimerase: BSY19_1470.
Step 7: (S)-3-Hydroxytetradecanoyl-CoA <=> 3-Oxotetradecanoyl-CoA. (S)-3-Hydroxytetradecanoyl-CoA + NAD+ <=> 3-Oxotetradecanoyl-CoA + NADH (R04739, EC 1.1.1.35). Catalysed by 3-hydroxyacyl-CoA dehydrogenase / enoyl-CoA hydratase / 3-hydroxybutyryl-CoA epimerase: BSY19_1470; 3-hydroxyacyl-CoA dehydrogenase: BSY19_4499.
Step 8: 3-Oxotetradecanoyl-CoA <=> Lauroyl-CoA + Acetyl-CoA. Reaction R03858. No gene is listed for this step.
Step 9: Lauroyl-CoA => 2-trans-Dodecenoyl-CoA. Lauroyl-CoA + FAD <=> 2-trans-Dodecenoyl-CoA + FADH2 (R03857, EC 1.3.8.7). Catalysed by acyl-CoA dehydrogenase: BSY19_1390, BSY19_2132, BSY19_2584, BSY19_3910.
Step 10: 2-trans-Dodecenoyl-CoA <=> (S)-3-Hydroxydodecanoyl-CoA. (S)-3-Hydroxydodecanoyl-CoA <=> 2-trans-Dodecenoyl-CoA + H2O (R04170, EC 4.2.1.17). Catalysed by enoyl-CoA hydratase: BSY19_404; 3-hydroxyacyl-CoA dehydrogenase / enoyl-CoA hydratase / 3-hydroxybutyryl-CoA epimerase: BSY19_1470.
Step 11: (S)-3-Hydroxydodecanoyl-CoA <=> 3-Oxododecanoyl-CoA. (S)-3-Hydroxydodecanoyl-CoA + NAD+ <=> 3-Oxododecanoyl-CoA + NADH + H+ (R04741, EC 1.1.1.35). Catalysed by 3-hydroxyacyl-CoA dehydrogenase / enoyl-CoA hydratase / 3-hydroxybutyryl-CoA epimerase: BSY19_1470; 3-hydroxyacyl-CoA dehydrogenase: BSY19_4499.
Step 12: 3-Oxododecanoyl-CoA <=> Decanoyl-CoA + Acetyl-CoA. Reaction R04742. No gene is listed for this step.
Step 13: Decanoyl-CoA => trans-Dec-2-enoyl-CoA. Decanoyl-CoA + FAD <=> trans-Dec-2-enoyl-CoA + FADH2 (R04754, EC 1.3.8.7). Catalysed by acyl-CoA dehydrogenase: BSY19_1390, BSY19_2132, BSY19_2584, BSY19_3910.
Step 14: trans-Dec-2-enoyl-CoA <=> (S)-Hydroxydecanoyl-CoA. (S)-Hydroxydecanoyl-CoA <=> trans-Dec-2-enoyl-CoA + H2O (R04744, EC 4.2.1.17). Catalysed by enoyl-CoA hydratase: BSY19_404; 3-hydroxyacyl-CoA dehydrogenase / enoyl-CoA hydratase / 3-hydroxybutyryl-CoA epimerase: BSY19_1470.
Step 15: (S)-Hydroxydecanoyl-CoA <=> 3-Oxodecanoyl-CoA. (S)-Hydroxydecanoyl-CoA + NAD+ <=> 3-Oxodecanoyl-CoA + NADH + H+ (R04743, EC 1.1.1.35). Catalysed by 3-hydroxyacyl-CoA dehydrogenase: BSY19_4499.
Step 16: 3-Oxodecanoyl-CoA <=> Octanoyl-CoA + Acetyl-CoA. Reaction R03778. No gene is listed for this step.
Step 17: Octanoyl-CoA => trans-Oct-2-enoyl-CoA. Octanoyl-CoA + FAD <=> trans-Oct-2-enoyl-CoA + FADH2 (R03777, EC 1.3.8.7). Catalysed by acyl-CoA dehydrogenase: BSY19_1390, BSY19_2132, BSY19_2584, BSY19_3910.
Step 18: trans-Oct-2-enoyl-CoA <=> (S)-3-Hydroxyoctanoyl-CoA. (S)-3-Hydroxyoctanoyl-CoA <=> trans-Oct-2-enoyl-CoA + H2O (R04746, EC 4.2.1.17). Catalysed by enoyl-CoA hydratase: BSY19_404; 3-hydroxyacyl-CoA dehydrogenase / enoyl-CoA hydratase / 3-hydroxybutyryl-CoA epimerase: BSY19_1470.
Step 19: (S)-3-Hydroxyoctanoyl-CoA <=> 3-Oxooctanoyl-CoA. (S)-3-Hydroxyoctanoyl-CoA + NAD+ <=> 3-Oxooctanoyl-CoA + NADH + H+ (R04745, EC 1.1.1.35). Catalysed by 3-hydroxyacyl-CoA dehydrogenase / enoyl-CoA hydratase / 3-hydroxybutyryl-CoA epimerase: BSY19_1470; 3-hydroxyacyl-CoA dehydrogenase: BSY19_4499.
Step 20: 3-Oxooctanoyl-CoA <=> Hexanoyl-CoA + Acetyl-CoA. Reaction R04747. No gene is listed for this step.
Step 21: Hexanoyl-CoA => trans-Hex-2-enoyl-CoA. Hexanoyl-CoA + FAD <=> trans-Hex-2-enoyl-CoA + FADH2 (R04751, EC 1.3.8.7). Catalysed by acyl-CoA dehydrogenase: BSY19_1390, BSY19_2132, BSY19_2584, BSY19_3910.
Step 22: trans-Hex-2-enoyl-CoA <=> (S)-Hydroxyhexanoyl-CoA. (S)-Hydroxyhexanoyl-CoA <=> trans-Hex-2-enoyl-CoA + H2O (R04749, EC 4.2.1.17). Catalysed by enoyl-CoA hydratase: BSY19_404; 3-hydroxyacyl-CoA dehydrogenase / enoyl-CoA hydratase / 3-hydroxybutyryl-CoA epimerase: BSY19_1470.
Step 23: (S)-Hydroxyhexanoyl-CoA <=> 3-Oxohexanoyl-CoA. (S)-Hydroxyhexanoyl-CoA + NAD+ <=> 3-Oxohexanoyl-CoA + NADH + H+ (R04748, EC 1.1.1.35). Catalysed by 3-hydroxyacyl-CoA dehydrogenase / enoyl-CoA hydratase / 3-hydroxybutyryl-CoA epimerase: BSY19_1470; 3-hydroxyacyl-CoA dehydrogenase: BSY19_4499.
Step 24: 3-Oxohexanoyl-CoA <=> Butanoyl-CoA + Acetyl-CoA. Acetyl-CoA + Butanoyl-CoA <=> CoA + 3-Oxohexanoyl-CoA (R01177, EC 2.3.1.9). Catalysed by acetyl-CoA C-acetyltransferase: BSY19_1469, BSY19_4282, BSY19_4463, BSY19_4498.
Step 25: Butanoyl-CoA => Crotonoyl-CoA. Butanoyl-CoA + FAD <=> FADH2 + Crotonoyl-CoA (R01175, EC 1.3.8.7). Catalysed by acyl-CoA dehydrogenase: BSY19_1390, BSY19_2132, BSY19_2584, BSY19_3910.
Step 26: Crotonoyl-CoA <=> (S)-3-Hydroxybutanoyl-CoA. (S)-3-Hydroxybutanoyl-CoA <=> Crotonoyl-CoA + H2O (R03026, EC 4.2.1.17). Catalysed by enoyl-CoA hydratase: BSY19_404; 3-hydroxyacyl-CoA dehydrogenase / enoyl-CoA hydratase / 3-hydroxybutyryl-CoA epimerase: BSY19_1470.
Step 27: (S)-3-Hydroxybutanoyl-CoA <=> Acetoacetyl-CoA. (S)-3-Hydroxybutanoyl-CoA + NAD+ <=> Acetoacetyl-CoA + NADH + H+ (R01975, EC 1.1.1.35). Catalysed by 3-hydroxyacyl-CoA dehydrogenase / enoyl-CoA hydratase / 3-hydroxybutyryl-CoA epimerase: BSY19_1470; 3-hydroxyacyl-CoA dehydrogenase: BSY19_4499.
Step 28: Acetoacetyl-CoA <=> Acetyl-CoA. 2 Acetyl-CoA <=> CoA + Acetoacetyl-CoA (R00238, EC 2.3.1.9). Catalysed by acetyl-CoA C-acetyltransferase: BSY19_1469, BSY19_4282, BSY19_4463, BSY19_4498.

Further reactions
  Hexadecanoic acid <=> Palmitoyl-CoA. ATP + Hexadecanoic acid + CoA <=> AMP + Palmitoyl-CoA + Diphosphate (R01280, EC 6.2.1.3). Catalysed by long-chain-fatty-acid---CoA ligase: BSY19_3713, BSY19_91, BSY19_2080, BSY19_381.
  (S)-3-Hydroxybutanoyl-CoA <=> (R)-3-Hydroxybutanoyl-CoA (R03276, EC 5.1.2.3). Catalysed by 3-hydroxyacyl-CoA dehydrogenase / enoyl-CoA hydratase / 3-hydroxybutyryl-CoA epimerase: BSY19_1470.
  Acyl-carrier protein + Long-chain fatty acid <=> Long-chain acyl-[acyl-carrier protein]. ATP + Long-chain fatty acid + Acyl-carrier protein <=> AMP + Diphosphate + Long-chain acyl-[acyl-carrier protein] (R01406, EC 6.2.1.20). Catalysed by acyl-[acyl-carrier-protein]-phospholipid O-acyltransferase / long-chain-fatty-acid--[acyl-carrier-protein] ligase: BSY19_3278.
  Glutaryl-CoA => Crotonoyl-CoA. Glutaryl-CoA + FAD <=> FADH2 + Crotonoyl-CoA + CO2 (R02487, EC 1.3.8.6). Catalysed by glutaryl-CoA dehydrogenase: BSY19_1360.
  Primary alcohol <=> Aldehyde. Primary alcohol + NAD+ <=> Aldehyde + NADH + H+ (R00623, EC 1.1.1.1). Catalysed by S-(hydroxymethyl)glutathione dehydrogenase / alcohol dehydrogenase: BSY19_4098, BSY19_637; alcohol dehydrogenase, propanol-preferring: BSY19_2977.
  Aldehyde <=> Fatty acid. Aldehyde + NAD+ + H2O <=> Fatty acid + NADH + H+ (R00631, EC 1.2.1.3). Catalysed by aldehyde dehydrogenase (NAD+): BSY19_3890, BSY19_3903, BSY19_3627.
  Oxidized rubredoxin => Reduced rubredoxin. 2 Reduced rubredoxin + NAD+ + H+ <=> 2 Oxidized rubredoxin + NADH (R02000, EC 1.18.1.3). Catalysed by 3-phenylpropionate/trans-cinnamate dioxygenase ferredoxin reductase component: BSY19_593.

Modules complete in this genome
  beta-Oxidation, acyl-CoA synthesis (M00086)
  beta-Oxidation (M00087)
